Fatty acid oxidation in Enterococcus faecalis A 3 1
Subsystem of AGORA2 Enterococcus faecalis A 3 1, a genome-scale metabolic model of Enterococcus faecalis A 3 1, version 2.01. It holds 3 reactions and 5 genes.

1. Acetyl Coenzyme A Carboxylase, EC 6.4.1.2
   Acetyl-CoA + ATP + Bicarbonate => ADP + H+ + Malonyl-CoA + phosphate  (cytosol)
   Genes: WU1_RS03600

2. Malonyl Coenzyme A-Acp Transacylase, EC 2.3.1.85
   acyl carrier protein + Malonyl-CoA <=> CoA + Malonyl-[acyl-carrier protein]  (cytosol)
   Genes: WU1_RS16115

3. Acetyl Coenzyme A Acp Transacylase, EC 2.3.1.38
   acyl carrier protein + Acetyl-CoA <=> Acetyl-ACP + CoA  (cytosol)
   Genes: WU1_RS16130 and (WU1_RS16105 or WU1_RS04865)